One subsystem of MAG4 (Sahak212/metabolic_models), a genome-scale metabolic model of an organism or community that the file does not name: 5 reactions and 3 genes.

1. ATP:AMP phosphotransferase, EC 2.7.4.3
   H+ + ATP + AMP ⇌ 2 ADP  (cytosol)
   Genes: contig_2_749917_749279

2. IMP:L-aspartate ligase (GDP-forming), EC 6.3.4.4
   IMP + GTP + L-Aspartate → Phosphate + 2 H+ + GDP + Adenylosuccinate  (cytosol)
   Genes: contig_4_1531749_1530469

3. N6-(1,2-dicarboxyethyl)AMP AMP-lyase (fumarate-forming), EC 4.3.2.2
   Adenylosuccinate ⇌ AMP + Fumarate  (cytosol)
   Genes: contig_4_1081825_1080533

4. 1-(5'-Phosphoribosyl)-5-amino-4-(N-succinocarboxamide)-imidazole AMP-lyase, EC 4.3.2.2
   SAICAR ⇌ H+ + Fumarate + AICAR  (cytosol)
   Genes: contig_4_1081825_1080533

5. ATP:dAMP phosphotransferase, EC 2.7.4.3
   H+ + ATP + dAMP ⇌ ADP + dADP  (cytosol)
   Genes: contig_2_749917_749279

Genes: contig_2_749917_749279, contig_4_1081825_1080533, contig_4_1531749_1530469

Subsystem: adenosine ribonucleotides de novo biosynthesis